De Novo Triacylglycerol Biosynthesis TG(22:0/18:0/18:2(9Z,12Z)) (SMP0019554, PW020429)

Organism: Homo sapiens
Category: Metabolic

Steps:
1. NADH + Dihydroxyacetone phosphate + Hydrogen Ion => NAD + Glycerol 3-phosphate; catalysed by Glycerol-3-phosphate dehydrogenase [NAD(+)], cytoplasmic (GPD1)
2. Docosanoyl-CoA + Glycerol 3-phosphate => Coenzyme A + LPA(22:0/0:0); catalysed by Glycerol-3-phosphate acyltransferase 1, mitochondrial (GPAM)
3. Stearoyl-CoA + LPA(22:0/0:0) => Coenzyme A + PA(22:0/18:0); catalysed by 1-acyl-sn-glycerol-3-phosphate acyltransferase alpha (AGPAT1)
4. Water + PA(22:0/18:0) => DG(22:0/18:0/0:0) + Phosphate; catalysed by Phosphatidate phosphatase LPIN1 (LPIN1)
5. Linoleoyl-CoA + DG(22:0/18:0/0:0) => Coenzyme A + TG(22:0/18:0/18:2(9Z,12Z)); catalysed by Diacylglycerol O-acyltransferase 1 (DGAT1)

Linked pathways:
Glycolysis via Dihydroxyacetone phosphate

Proteins:
Glycerol-3-phosphate acyltransferase 1, mitochondrial (GPAM, Q9HCL2); Glycerol-3-phosphate dehydrogenase [NAD(+)], cytoplasmic (GPD1, P21695); 1-acyl-sn-glycerol-3-phosphate acyltransferase alpha (AGPAT1, Q99943); Diacylglycerol O-acyltransferase 1 (DGAT1, O75907); Phosphatidate phosphatase LPIN1 (LPIN1, Q14693)

Metabolites:
Coenzyme A; DG(22:0/18:0/0:0); Dihydroxyacetone phosphate; Docosanoyl-CoA; Glycerol 3-phosphate; Hydrogen Ion; LPA(22:0/0:0); Linoleoyl-CoA; NAD; NADH; PA(22:0/18:0); Phosphate; Stearoyl-CoA; TG(22:0/18:0/18:2(9Z,12Z)); Water

Summary:
A triglyceride (TG, triacylglycerol, TAG, or triacylglyceride) is an ester derived from glycerol and three fatty acids. Triglycerides are the main constituents of body fat in humans and other animals, as well as vegetable fat. They are also present in the blood to enable the bidirectional transference of adipose fat and blood glucose from the liver, and are a major component of human skin oils. (Wikipedia) De novo biosynthesis of triglycerides is also known as the phosphatidic acid pathway, and it is mainly associated with the liver and adipose tissue. All membrane-localized enzymes are coloured dark green in the image. First, dihydroxyacetone phosphate (or glycerone phosphate) from glycolysis is used by the cytosolic enzyme glycerol-3-phosphate dehydrogenase [NAD(+)] to synthesize sn-glycerol 3-phosphate. Second, the mitochondrial outer membrane enzyme glycerol-3-phosphate acyltransferase esterifies an acyl-group to the sn-1 position of sn-glycerol 3-phosphate to form 1-acyl-sn-glycerol 3-phosphate (lysophosphatidic acid or LPA). The next three steps are localized to the endoplasmic reticulum membrane. The enzyme 1-acyl-sn-glycerol-3-phosphate acyltransferase converts LPA into phosphatidic acid (1,2-diacyl-sn-glycerol 3-phosphate) by esterifying an acyl-group to the sn-2 position of the glycerol backbone. Next, magnesium-dependent phosphatidate phosphatase catalyzes the conversion of phosphatidic acid into diacylglycerol. Last, the enzyme diacylglycerol O-acyltransferase synthesizes triacylglycerol from diacylglycerol and a fatty acyl-CoA.

References:
PMID 18238778, PMID 21873652, PMID 16214399, PMID 8944226, PMID 24549054, PMID 7772607, PMID 14702039, PMID 17974005